A KEGG organism pathway
Organism: Limosilactobacillus frumenti (Prokaryotes > Bacteria > Bacilli > Limosilactobacillus) (part 2 of 3)
Genes are placed on KEGG's reference pathway by orthology. The organism may not use every step.

## Reaction sequence 22
11. Dihydropteroate <=> Dihydrofolate. ATP + Dihydropteroate + L-Glutamate <=> ADP + Orthophosphate + Dihydrofolate (R02237, EC 6.3.2.12, 6.3.2.17). Catalysed by dihydrofolate synthase / folylpolyglutamate synthase: LF145_02670, LF145_05795.
12. Dihydrofolate <=> Tetrahydrofolate. Tetrahydrofolate + NAD+ <=> Dihydrofolate + NADH + H+ (R00936, EC 1.5.1.3). Catalysed by dihydrofolate reductase: LF145_03925. Alternatively: Tetrahydrofolate + NADP+ <=> Dihydrofolate + NADPH + H+ (R00939, EC 1.5.1.3). Catalysed by dihydrofolate reductase: LF145_03925.

## Reaction sequence 23 (genes listed for only part of it)
1. beta-D-Glucose 6-phosphate <=> D-Glucono-1,5-lactone 6-phosphate. Reaction R02736 (LF145_08095), as in step 1 of reaction sequence 10. Alternatively: Reaction R10907 (LF145_08095), as in step 1 of reaction sequence 10.
2. D-Glucono-1,5-lactone 6-phosphate <=> 6-Phospho-D-gluconate. Reaction R02035 (LF145_03105), as in step 2 of reaction sequence 10.
3. 6-Phospho-D-gluconate <=> D-Ribulose 5-phosphate. Reaction R01528 (gnd, gndA), as in step 3 of reaction sequence 10. Alternatively: Reaction R10221 (gnd, gndA), as in step 3 of reaction sequence 10.
4. D-Ribulose 5-phosphate <=> D-Xylulose 5-phosphate (R01529, EC 5.1.3.1). Catalysed by ribulose-phosphate 3-epimerase: LF145_05010.
5. From the product of step 3: D-Ribulose 5-phosphate <=> D-Ribose 5-phosphate. D-Ribose 5-phosphate <=> D-Ribulose 5-phosphate (R01056, EC 5.3.1.6). Catalysed by ribose 5-phosphate isomerase A: rpiA (LF145_01590).
6. D-Ribose 5-phosphate + D-Xylulose 5-phosphate <=> Sedoheptulose 7-phosphate + D-Glyceraldehyde 3-phosphate. Reaction R01641. No gene is listed for this step.
7. Sedoheptulose 7-phosphate + D-Glyceraldehyde 3-phosphate <=> D-Erythrose 4-phosphate + D-Fructose 6-phosphate. Reaction R08575. No gene is listed for this step.
8. D-Erythrose 4-phosphate + D-Xylulose 5-phosphate <=> D-Fructose 6-phosphate + D-Glyceraldehyde 3-phosphate. Reaction R01067. No gene is listed for this step.
9. D-Fructose 6-phosphate <=> alpha-D-Glucose 6-phosphate. alpha-D-Glucose 6-phosphate <=> D-Fructose 6-phosphate (R13199, EC 5.3.1.9). Catalysed by glucose-6-phosphate isomerase: LF145_00930, LF145_02160.
10. alpha-D-Glucose 6-phosphate <=> beta-D-Glucose 6-phosphate (R02739, EC 5.3.1.9). Catalysed by glucose-6-phosphate isomerase: LF145_00930, LF145_02160.

## Reaction sequence 24 (genes listed for only part of it)
1. Malonyl-[acyl-carrier protein] <=> Malonyl-[acp] methyl ester. Reaction R09543. No gene is listed for this step.
2. Malonyl-[acp] methyl ester <=> 3-Ketoglutaryl-[acp] methyl ester. Malonyl-[acp] methyl ester + Malonyl-[acyl-carrier protein] <=> 3-Ketoglutaryl-[acp] methyl ester + CO2 + Acyl-carrier protein (R10115, EC 2.3.1.179). Catalysed by 3-oxoacyl-[acyl-carrier-protein] synthase II: fabF.
3. 3-Ketoglutaryl-[acp] methyl ester <=> 3-Hydroxyglutaryl-[acp] methyl ester. 3-Ketoglutaryl-[acp] methyl ester + NADPH + H+ <=> 3-Hydroxyglutaryl-[acp] methyl ester + NADP+ (R10116, EC 1.1.1.100). Catalysed by 3-oxoacyl-[acyl-carrier protein] reductase: LF145_08405.
4. 3-Hydroxyglutaryl-[acp] methyl ester <=> Enoylglutaryl-[acp] methyl ester. 3-Hydroxyglutaryl-[acp] methyl ester <=> Enoylglutaryl-[acp] methyl ester + H2O (R10117, EC 4.2.1.59). Catalysed by 3-hydroxyacyl-[acyl-carrier-protein] dehydratase: fabZ.
5. Enoylglutaryl-[acp] methyl ester <=> Glutaryl-[acp] methyl ester. Enoylglutaryl-[acp] methyl ester + NADPH + H+ <=> Glutaryl-[acp] methyl ester + NADP+ (R10118, EC 1.3.1.10). Catalysed by enoyl-[acyl-carrier protein] reductase I: fabI.
6. Glutaryl-[acp] methyl ester <=> 3-Ketopimeloyl-[acp] methyl ester. Glutaryl-[acp] methyl ester + Malonyl-[acyl-carrier protein] <=> 3-Ketopimeloyl-[acp] methyl ester + CO2 + Acyl-carrier protein (R10119, EC 2.3.1.179). Catalysed by 3-oxoacyl-[acyl-carrier-protein] synthase II: fabF.
7. 3-Ketopimeloyl-[acp] methyl ester <=> 3-Hydroxypimeloyl-[acp] methyl ester. 3-Ketopimeloyl-[acp] methyl ester + NADPH + H+ <=> 3-Hydroxypimeloyl-[acp] methyl ester + NADP+ (R10120, EC 1.1.1.100). Catalysed by 3-oxoacyl-[acyl-carrier protein] reductase: LF145_08405.
8. 3-Hydroxypimeloyl-[acp] methyl ester <=> Enoylpimeloyl-[acp] methyl ester. 3-Hydroxypimeloyl-[acp] methyl ester <=> Enoylpimeloyl-[acp] methyl ester + H2O (R10121, EC 4.2.1.59). Catalysed by 3-hydroxyacyl-[acyl-carrier-protein] dehydratase: fabZ.
9. Enoylpimeloyl-[acp] methyl ester <=> Pimeloyl-[acyl-carrier protein] methyl ester. Enoylpimeloyl-[acp] methyl ester + NADPH + H+ <=> Pimeloyl-[acyl-carrier protein] methyl ester + NADP+ (R10122, EC 1.3.1.10). Catalysed by enoyl-[acyl-carrier protein] reductase I: fabI.
10. Pimeloyl-[acyl-carrier protein] methyl ester <=> Pimeloyl-[acyl-carrier protein]. Reaction R09725. No gene is listed for this step.

## Reaction sequence 25 (genes listed for only part of it)
1. Phosphoenolpyruvate + D-Erythrose 4-phosphate <=> 2-Dehydro-3-deoxy-D-arabino-heptonate 7-phosphate. Phosphoenolpyruvate + D-Erythrose 4-phosphate + H2O <=> 2-Dehydro-3-deoxy-D-arabino-heptonate 7-phosphate + Orthophosphate (R01826, EC 2.5.1.54). Catalysed by 3-deoxy-7-phosphoheptulonate synthase: aroF (LF145_00765).
2. 2-Dehydro-3-deoxy-D-arabino-heptonate 7-phosphate <=> 3-Dehydroquinate. 2-Dehydro-3-deoxy-D-arabino-heptonate 7-phosphate <=> 3-Dehydroquinate + Orthophosphate (R03083, EC 4.2.3.4). Catalysed by 3-dehydroquinate synthase: aroB (LF145_00770).
3. 3-Dehydroquinate <=> 3-Dehydroshikimate. 3-Dehydroquinate <=> 3-Dehydroshikimate + H2O (R03084, EC 4.2.1.10). Catalysed by 3-dehydroquinate dehydratase I: aroD (LF145_00785).
4. 3-Dehydroshikimate <=> Shikimate. Reaction R02413. No gene is listed for this step.
5. Shikimate <=> Shikimate 3-phosphate. ATP + Shikimate <=> ADP + Shikimate 3-phosphate (R02412, EC 2.7.1.71). Catalysed by shikimate kinase: LF145_00795.
6. Shikimate 3-phosphate <=> 5-O-(1-Carboxyvinyl)-3-phosphoshikimate. Phosphoenolpyruvate + Shikimate 3-phosphate <=> Orthophosphate + 5-O-(1-Carboxyvinyl)-3-phosphoshikimate (R03460, EC 2.5.1.19). Catalysed by 3-phosphoshikimate 1-carboxyvinyltransferase: aroA (LF145_00805).
7. 5-O-(1-Carboxyvinyl)-3-phosphoshikimate <=> Chorismate. 5-O-(1-Carboxyvinyl)-3-phosphoshikimate <=> Chorismate + Orthophosphate (R01714, EC 4.2.3.5). Catalysed by chorismate synthase: aroC (LF145_00810).

## Reaction sequence 26
1. L-Glutamine <=> Carbamoyl phosphate. 2 ATP + L-Glutamine + HCO3- + H2O <=> 2 ADP + Orthophosphate + L-Glutamate + Carbamoyl phosphate (R00575, EC 6.3.5.5). Catalysed by carbamoyl-phosphate synthase large subunit: LF145_04390; carbamoyl-phosphate synthase small subunit: LF145_04395.
2. Carbamoyl phosphate <=> N-Carbamoyl-L-aspartate. Carbamoyl phosphate + L-Aspartate <=> Orthophosphate + N-Carbamoyl-L-aspartate (R01397, EC 2.1.3.2). Catalysed by aspartate carbamoyltransferase catalytic subunit: LF145_04880.
3. N-Carbamoyl-L-aspartate <=> (S)-Dihydroorotate. (S)-Dihydroorotate + H2O <=> N-Carbamoyl-L-aspartate (R01993, EC 3.5.2.3). Catalysed by dihydroorotase: LF145_04875.
4. (S)-Dihydroorotate <=> Orotate. (S)-Dihydroorotate + Fumarate <=> Orotate + Succinate (R01867, EC 1.3.98.1). Catalysed by dihydroorotate dehydrogenase (fumarate): LF145_04870.
5. Orotate + 5-Phospho-alpha-D-ribose 1-diphosphate <=> Orotidine 5'-phosphate. Orotidine 5'-phosphate + Diphosphate <=> Orotate + 5-Phospho-alpha-D-ribose 1-diphosphate (R01870, EC 2.4.2.10). Catalysed by orotate phosphoribosyltransferase: LF145_00295, LF145_00435.
6. Orotidine 5'-phosphate <=> UMP. Orotidine 5'-phosphate <=> UMP + CO2 (R00965, EC 4.1.1.23). Catalysed by orotidine-5'-phosphate decarboxylase: pyrF (LF145_00290).

## Reaction sequence 27 (genes listed for only part of it)
1. Acetyl-CoA <=> Acetoacetyl-CoA. 2 Acetyl-CoA <=> CoA + Acetoacetyl-CoA (R00238, EC 2.3.1.9). Catalysed by acetyl-CoA C-acetyltransferase: LF145_08515.
2. Acetoacetyl-CoA + Acetyl-CoA <=> (S)-3-Hydroxy-3-methylglutaryl-CoA. (S)-3-Hydroxy-3-methylglutaryl-CoA + CoA <=> Acetyl-CoA + H2O + Acetoacetyl-CoA (R01978, EC 2.3.3.10). Catalysed by hydroxymethylglutaryl-CoA synthase: LF145_03490.
3. (S)-3-Hydroxy-3-methylglutaryl-CoA <=> (R)-Mevalonate. Reaction R02082. No gene is listed for this step.
4. (R)-Mevalonate <=> (R)-5-Phosphomevalonate. ATP + (R)-Mevalonate <=> ADP + (R)-5-Phosphomevalonate (R02245, EC 2.7.1.36). Catalysed by mevalonate kinase: mvk (LF145_04670).
5. (R)-5-Phosphomevalonate <=> (R)-5-Diphosphomevalonate. ATP + (R)-5-Phosphomevalonate <=> ADP + (R)-5-Diphosphomevalonate (R03245, EC 2.7.4.2). Catalysed by phosphomevalonate kinase: LF145_04680.
6. (R)-5-Diphosphomevalonate <=> Isopentenyl diphosphate. ATP + (R)-5-Diphosphomevalonate <=> ADP + Orthophosphate + Isopentenyl diphosphate + CO2 (R01121, EC 4.1.1.33). Catalysed by diphosphomevalonate decarboxylase: mvaD (LF145_04675).
7. Isopentenyl diphosphate <=> Dimethylallyl diphosphate (R01123, EC 5.3.3.2). Catalysed by isopentenyl-diphosphate Delta-isomerase: LF145_04685.

## Reaction sequence 28 (genes listed for only part of it)
1. L-Aspartate <=> 4-Phospho-L-aspartate. Reaction R00480 (LF145_04465), as in step 1 of reaction sequence 3.
2. 4-Phospho-L-aspartate <=> L-Aspartate 4-semialdehyde. Reaction R02291 (asd), as in step 2 of reaction sequence 3.
3. L-Aspartate 4-semialdehyde <=> L-Homoserine. L-Homoserine + NAD+ <=> L-Aspartate 4-semialdehyde + NADH + H+ (R01773, EC 1.1.1.3). Catalysed by homoserine dehydrogenase: LF145_00470. Alternatively: L-Homoserine + NADP+ <=> L-Aspartate 4-semialdehyde + NADPH + H+ (R01775, EC 1.1.1.3). Catalysed by homoserine dehydrogenase: LF145_00470.
4. L-Homoserine <=> O-Succinyl-L-homoserine. Succinyl-CoA + L-Homoserine <=> CoA + O-Succinyl-L-homoserine (R01777, EC 2.3.1.46). Catalysed by homoserine O-succinyltransferase/O-acetyltransferase: LF145_00480.
5. O-Succinyl-L-homoserine <=> L-Cystathionine. Reaction R03260. No gene is listed for this step.
6. From the product of step 3: L-Homoserine <=> O-Phospho-L-homoserine. Reaction R01771. No gene is listed for this step.
7. O-Phospho-L-homoserine <=> L-Cystathionine. Reaction R13363. No gene is listed for this step.
8. L-Cystathionine <=> L-Homocysteine. Reaction R01286. No gene is listed for this step.
9. L-Homocysteine <=> L-Methionine. Reaction R00946 or R04405. No gene is listed for this step.

## Reaction sequence 29 (genes listed for only part of it)
1. Tetrahydrofolate <=> 5,10-Methylenetetrahydrofolate. Reaction R00945. No gene is listed for this step.
2. 5,10-Methylenetetrahydrofolate <=> 5,10-Methenyltetrahydrofolate. 5,10-Methylenetetrahydrofolate + NADP+ <=> 5,10-Methenyltetrahydrofolate + NADPH (R01220, EC 1.5.1.5). Catalysed by methylenetetrahydrofolate dehydrogenase (NADP+) / methenyltetrahydrofolate cyclohydrolase: folD (LF145_05095).
3. 5,10-Methenyltetrahydrofolate <=> 10-Formyltetrahydrofolate. 5,10-Methenyltetrahydrofolate + H2O <=> 10-Formyltetrahydrofolate + H+ (R01655, EC 3.5.4.9). Catalysed by methylenetetrahydrofolate dehydrogenase (NADP+) / methenyltetrahydrofolate cyclohydrolase: folD.
4. 10-Formyltetrahydrofolate <=> Tetrahydrofolate. Tetrahydrofolate + Formate + ATP <=> ADP + Orthophosphate + 10-Formyltetrahydrofolate (R00943, EC 6.3.4.3). Catalysed by formate--tetrahydrofolate ligase: LF145_01615.

## Reaction sequence 30 (genes listed for only part of it)
1. Chorismate <=> Prephenate (R01715, EC 5.4.99.5). Catalysed by chorismate mutase: LF145_00815.
2. Prephenate <=> 3-(4-Hydroxyphenyl)pyruvate. Prephenate + NAD+ <=> 3-(4-Hydroxyphenyl)pyruvate + CO2 + NADH + H+ (R01728, EC 1.3.1.12). Catalysed by prephenate dehydrogenase: LF145_00800.
3. 3-(4-Hydroxyphenyl)pyruvate <=> L-Tyrosine. Reaction R00734. No gene is listed for this step.

## Reaction sequence 31 (genes listed for only part of it)
1. L-Glutamate <=> L-Glutamyl 5-phosphate. ATP + L-Glutamate <=> ADP + L-Glutamyl 5-phosphate (R00239, EC 2.7.2.11). Catalysed by glutamate 5-kinase: proB (LF145_01850).
2. L-Glutamyl 5-phosphate <=> L-Glutamate 5-semialdehyde. Reaction R03313. No gene is listed for this step.
3. L-Glutamate 5-semialdehyde <=> (S)-1-Pyrroline-5-carboxylate. L-Glutamate 5-semialdehyde <=> (S)-1-Pyrroline-5-carboxylate + H2O (R03314). Non-enzymatic.
4. (S)-1-Pyrroline-5-carboxylate <=> L-Proline. L-Proline + NADP+ <=> (S)-1-Pyrroline-5-carboxylate + NADPH + H+ (R01251, EC 1.5.1.2). Catalysed by pyrroline-5-carboxylate reductase: proC (LF145_06180).

## Further reactions
* 3-Oxohexanoyl-CoA <=> Butanoyl-CoA + Acetyl-CoA. Acetyl-CoA + Butanoyl-CoA <=> CoA + 3-Oxohexanoyl-CoA (R01177, EC 2.3.1.9). Catalysed by acetyl-CoA C-acetyltransferase: LF145_08515.
* Fumarate <=> (S)-Malate. (S)-Malate <=> Fumarate + H2O (R01082, EC 4.2.1.2). Catalysed by fumarate hydratase, class II: LF145_07330.
* 2-Hydroxymuconate <=> gamma-Oxalocrotonate (R03966, EC 5.3.2.6). Catalysed by 4-oxalocrotonate tautomerase: LF145_04795.
* Acetaldehyde <=> Acetyl-CoA. Acetaldehyde + CoA + NAD+ <=> Acetyl-CoA + NADH + H+ (R00228, EC 1.2.1.10). Catalysed by acetaldehyde dehydrogenase / alcohol dehydrogenase: adhE (LF145_01730).
* 2-Hydroxy-5-methyl-cis,cis-muconate <=> 2-Oxo-5-methyl-cis-muconate (R05389, EC 5.3.2.6). Catalysed by 4-oxalocrotonate tautomerase: LF145_04795.
* L-Methionine <=> S-Adenosyl-L-methionine. Orthophosphate + Diphosphate + S-Adenosyl-L-methionine <=> ATP + L-Methionine + H2O (R00177, EC 2.5.1.6). Catalysed by S-adenosylmethionine synthetase: LF145_05975.
* 5'-Methylthioadenosine <=> 5-Methylthio-D-ribose. 5'-Methylthioadenosine + H2O <=> Adenine + 5-Methylthio-D-ribose (R01401, EC 3.2.2.9). Catalysed by adenosylhomocysteine nucleosidase: LF145_03225.
* L-2-Aminoadipate <=> 2-Oxoadipate. L-2-Aminoadipate + 2-Oxoglutarate <=> 2-Oxoadipate + L-Glutamate (R01939, EC 2.6.1.39). Catalysed by 2-aminoadipate transaminase: LF145_08655.
* L-Glutamate <=> L-Glutamyl-tRNA(Glu). tRNA(Glu) + L-Glutamate + ATP <=> L-Glutamyl-tRNA(Glu) + Diphosphate + AMP (R05578, EC 6.1.1.24). Catalysed by nondiscriminating glutamyl-tRNA synthetase: LF145_05450.
* Uroporphyrinogen III <=> Coproporphyrinogen III. Uroporphyrinogen III <=> Coproporphyrinogen III + 4 CO2 (R03197, EC 4.1.1.37). Catalysed by uroporphyrinogen decarboxylase: LF145_03640.
* Glyoxylate + L-Glutamate <=> 2-Oxoglutarate + Glycine. Glycine + 2-Oxoglutarate <=> Glyoxylate + L-Glutamate (R00372, EC 2.6.1.-). Catalysed by 2-aminoadipate transaminase: LF145_08655.
* Glyoxylate <=> Glycine. L-Alanine + Glyoxylate <=> Pyruvate + Glycine (R00369, EC 2.6.1.-). Catalysed by 2-aminoadipate transaminase: LF145_08655.
* Glycine <=> Ammonia. Glycine + Tetrahydrofolate + NAD+ <=> 5,10-Methylenetetrahydrofolate + Ammonia + CO2 + NADH + H+ (R01221, EC 1.4.1.27). Catalysed by dihydrolipoyl dehydrogenase: lpdA (LF145_03320); glycine cleavage system H protein: LF145_01620.
* GTP <=> 2,5-Diamino-6-(5-phospho-D-ribosylamino)pyrimidin-4(3H)-one. GTP + 4 H2O <=> Formate + 2,5-Diamino-6-(5-phospho-D-ribosylamino)pyrimidin-4(3H)-one + 2 Orthophosphate (R00425, EC 3.5.4.25). Catalysed by 3,4-dihydroxy 2-butanone 4-phosphate synthase / GTP cyclohydrolase II: ribB (LF145_00535).
* 5-Amino-6-(5'-phospho-D-ribitylamino)uracil <=> 5-Amino-6-(1-D-ribitylamino)uracil. 5-Amino-6-(5'-phospho-D-ribitylamino)uracil + H2O <=> 5-Amino-6-(1-D-ribitylamino)uracil + Orthophosphate (R07280, EC 3.1.3.104). Catalysed by 5-amino-6-(5-phospho-D-ribitylamino)uracil phosphatase: LF145_04740.
* D-Ribulose 5-phosphate <=> L-3,4-Dihydroxybutan-2-one 4-phosphate. D-Ribulose 5-phosphate <=> L-3,4-Dihydroxybutan-2-one 4-phosphate + Formate (R07281, EC 4.1.99.12). Catalysed by 3,4-dihydroxy 2-butanone 4-phosphate synthase: ribB.
* Riboflavin <=> FMN. ATP + Riboflavin <=> ADP + FMN (R00549, EC 2.7.1.26). Catalysed by riboflavin kinase / FMN adenylyltransferase: ribF (LF145_03605).
* FMN <=> FAD. ATP + FMN <=> Diphosphate + FAD (R00161, EC 2.7.7.2). Catalysed by riboflavin kinase / FMN adenylyltransferase: ribF.
* Adenylyl-[sulfur-carrier protein] <=> Thiocarboxy-[sulfur-carrier protein]. [Enzyme]-S-sulfanylcysteine + Adenylyl-[sulfur-carrier protein] + Reduced acceptor <=> AMP + Thiocarboxy-[sulfur-carrier protein] + [Enzyme]-cysteine + Acceptor (R07461, EC 2.8.1.4). Catalysed by tRNA uracil 4-sulfurtransferase: thiI (LF145_02635).
* 4-Amino-5-hydroxymethyl-2-methylpyrimidine diphosphate + 2-(2-Carboxy-4-methylthiazol-5-yl)ethyl phosphate <=> Thiamin monophosphate. 4-Amino-5-hydroxymethyl-2-methylpyrimidine diphosphate + 2-(2-Carboxy-4-methylthiazol-5-yl)ethyl phosphate <=> Thiamin monophosphate + Diphosphate + CO2 (R10712, EC 2.5.1.3). Catalysed by thiamine-phosphate pyrophosphorylase: LF145_00670.
* 1,4-Dihydroxy-2-naphthoate + all-trans-Polyprenyl diphosphate <=> Demethylmenaquinol. all-trans-Polyprenyl diphosphate + 1,4-Dihydroxy-2-naphthoate <=> Demethylmenaquinol + Diphosphate + CO2 (R10757, EC 2.5.1.74). Catalysed by 1,4-dihydroxy-2-naphthoate polyprenyltransferase: LF145_04845, LF145_04905.
* Demethylmenaquinol <=> Menaquinol. Demethylmenaquinol + S-Adenosyl-L-methionine <=> Menaquinol + S-Adenosyl-L-homocysteine (R09736, EC 2.1.1.163). Catalysed by demethylmenaquinone methyltransferase / 2-methoxy-6-polyprenyl-1,4-benzoquinol methylase: ubiE (LF145_04840).
* 2-Methoxy-6-all-trans-polyprenyl-1,4-benzoquinol <=> 5-Methoxy-2-methyl-3-(all-trans-polyprenyl)benzene-1,4-diol. S-Adenosyl-L-methionine + 2-Methoxy-6-all-trans-polyprenyl-1,4-benzoquinol <=> S-Adenosyl-L-homocysteine + 5-Methoxy-2-methyl-3-(all-trans-polyprenyl)benzene-1,4-diol (R09737, EC 2.1.1.201). Catalysed by demethylmenaquinone methyltransferase / 2-methoxy-6-polyprenyl-1,4-benzoquinol methylase: ubiE.
* Xylitol <=> D-Xylulose. Xylitol + NAD+ <=> D-Xylulose + NADH + H+ (R01896, EC 1.1.1.14). Catalysed by L-iditol 2-dehydrogenase: LF145_04485.
* N-Succinyl-LL-2,6-diaminoheptanedioate <=> LL-2,6-Diaminoheptanedioate. N-Succinyl-LL-2,6-diaminoheptanedioate + H2O <=> Succinate + LL-2,6-Diaminoheptanedioate (R02734, EC 3.5.1.18). Catalysed by succinyl-diaminopimelate desuccinylase: LF145_00845, LF145_07395.
* 4-Methylbenzyl alcohol <=> p-Tolualdehyde. 4-Methylbenzyl alcohol + NAD+ <=> p-Tolualdehyde + NADH + H+ (R05282, EC 1.1.1.90). Catalysed by aryl-alcohol dehydrogenase: LF145_00140, LF145_04475.
* 2-Methylbenzyl alcohol <=> 2-Methylbenzaldehyde. 2-Methylbenzyl alcohol + NAD+ <=> 2-Methylbenzaldehyde + NADH + H+ (R05348, EC 1.1.1.90). Catalysed by aryl-alcohol dehydrogenase: LF145_00140, LF145_04475.
* 3-Methylbenzyl alcohol <=> 3-Methylbenzaldehyde. 3-Methylbenzyl alcohol + NAD+ <=> 3-Methylbenzaldehyde + NADH + H+ (R05347, EC 1.1.1.90). Catalysed by aryl-alcohol dehydrogenase: LF145_00140, LF145_04475.
* (3S)-3-Hydroxyadipyl-CoA <=> 3-Oxoadipyl-CoA. (3S)-3-Hydroxyadipyl-CoA + NAD+ <=> 3-Oxoadipyl-CoA + NADH + H+ (R06941, EC 1.1.1.157). Catalysed by 3-hydroxybutyryl-CoA dehydrogenase: LF145_06505, LF145_06510.
* Nicotinate D-ribonucleotide <=> Deamino-NAD+. ATP + Nicotinate D-ribonucleotide <=> Diphosphate + Deamino-NAD+ (R03005, EC 2.7.7.18). Catalysed by nicotinate-nucleotide adenylyltransferase: LF145_05615.
* Deamino-NAD+ <=> NAD+. ATP + Deamino-NAD+ + Ammonia <=> AMP + Diphosphate + NAD+ (R00189, EC 6.3.1.5). Catalysed by NAD+ synthase: nadE (LF145_01530).
* Enzyme N6-(dihydrolipoyl)lysine <=> Enzyme N6-(lipoyl)lysine. Enzyme N6-(dihydrolipoyl)lysine + NAD+ <=> Enzyme N6-(lipoyl)lysine + NADH + H+ (R07618, EC 1.8.1.4). Catalysed by dihydrolipoyl dehydrogenase: lpdA.
* D-Fructose 6-phosphate <=> D-Mannose 6-phosphate. D-Mannose 6-phosphate <=> D-Fructose 6-phosphate (R00772, EC 5.3.1.8). Catalysed by mannose-6-phosphate isomerase: manA (LF145_04760).
* D-Glyceraldehyde 3-phosphate + Pyruvate <=> 1-Deoxy-D-xylulose 5-phosphate. Pyruvate + D-Glyceraldehyde 3-phosphate <=> 1-Deoxy-D-xylulose 5-phosphate + CO2 (R05636, EC 2.2.1.7). Catalysed by 1-deoxy-D-xylulose-5-phosphate synthase: LF145_04275.
* 4-(Cytidine 5'-diphospho)-2-C-methyl-D-erythritol <=> 2-Phospho-4-(cytidine 5'-diphospho)-2-C-methyl-D-erythritol. 4-(Cytidine 5'-diphospho)-2-C-methyl-D-erythritol + ATP <=> 2-Phospho-4-(cytidine 5'-diphospho)-2-C-methyl-D-erythritol + ADP (R05634, EC 2.7.1.148). Catalysed by 4-diphosphocytidyl-2-C-methyl-D-erythritol kinase: LF145_01145.
* Anthraniloyl-CoA <=> 2-Methylquinolin-4-ol. Anthraniloyl-CoA + 2 Malonyl-CoA <=> 2-Methylquinolin-4-ol + 3 CO2 + 3 CoA (R12049, EC 2.3.1.-). Catalysed by acyl carrier protein: acpP (LF145_04975), acpP (LF145_08415).
* 2-Dehydropantoate <=> (R)-Pantoate. (R)-Pantoate + NADP+ <=> 2-Dehydropantoate + NADPH + H+ (R02472, EC 1.1.1.169). Catalysed by 2-dehydropantoate 2-reductase: LF145_01465, LF145_08650.
* D-Galactonate <=> 2-Dehydro-3-deoxy-D-galactonate. D-Galactonate <=> 2-Dehydro-3-deoxy-D-galactonate + H2O (R03033, EC 4.2.1.6). Catalysed by galactonate dehydratase: LF145_04120.
* Thiamin monophosphate <=> Thiamine. Thiamin monophosphate + H2O <=> Thiamine + Orthophosphate (R02135, EC 3.1.3.100). Catalysed by ribosome biogenesis GTPase / thiamine phosphate phosphatase: rsgA (LF145_05015).
* Thiamine <=> Thiamin diphosphate. ATP + Thiamine <=> AMP + Thiamin diphosphate (R00619, EC 2.7.6.2). Catalysed by thiamine pyrophosphokinase: LF145_05005, LF145_05190.
* S-Adenosyl-L-homocysteine <=> S-Ribosyl-L-homocysteine. S-Adenosyl-L-homocysteine + H2O <=> S-Ribosyl-L-homocysteine + Adenine (R00194, EC 3.2.2.9). Catalysed by adenosylhomocysteine nucleosidase: LF145_03225.
* Ammonia <=> L-Glutamine. ATP + L-Glutamate + Ammonia <=> ADP + Orthophosphate + L-Glutamine (R00253, EC 6.3.1.2). Catalysed by glutamine synthetase: LF145_05455.
* L-Glutamate + L-Cysteine <=> gamma-L-Glutamyl-L-cysteine. ATP + L-Glutamate + L-Cysteine <=> ADP + Orthophosphate + gamma-L-Glutamyl-L-cysteine (R00894, EC 6.3.2.2). Catalysed by glutamate---cysteine ligase: LF145_00225, LF145_00605, LF145_06500.
* 1D-myo-Inositol 3-phosphate <=> myo-Inositol. 1D-myo-Inositol 3-phosphate + H2O <=> myo-Inositol + Orthophosphate (R01187, EC 3.1.3.25). Catalysed by myo-inositol-1(or 4)-monophosphatase: LF145_03330.
* Dihydrolipoylprotein <=> Lipoylprotein. Dihydrolipoylprotein + NAD+ <=> Lipoylprotein + NADH + H+ (R03815, EC 1.8.1.4). Catalysed by dihydrolipoyl dehydrogenase: lpdA.
* 1-Acyl-sn-glycerol 3-phosphate <=> Phosphatidate. Phosphatidate + CoA <=> 1-Acyl-sn-glycerol 3-phosphate + Acyl-CoA (R02241, EC 2.3.1.51). Catalysed by 1-acyl-sn-glycerol-3-phosphate acyltransferase: LF145_03510.
* (S)-1-Pyrroline-5-carboxylate <=> L-Proline. L-Proline + NAD+ <=> (S)-1-Pyrroline-5-carboxylate + NADH + H+ (R01248, EC 1.5.1.2). Catalysed by pyrroline-5-carboxylate reductase: proC.
* Benzyl alcohol <=> Benzaldehyde. Benzyl alcohol + NAD+ <=> Benzaldehyde + NADH + H+ (R01763, EC 1.1.1.90). Catalysed by aryl-alcohol dehydrogenase: LF145_00140, LF145_04475.
* Phosphatidate <=> CDP-diacylglycerol. CTP + Phosphatidate <=> Diphosphate + CDP-diacylglycerol (R01799, EC 2.7.7.41). Catalysed by phosphatidate cytidylyltransferase: LF145_03550.
* Dihydrolipoylprotein <=> Enzyme N6-(dihydrolipoyl)lysine. Dihydrolipoylprotein + Lipoyl-carrier protein E2 <=> Glycine cleavage system H + Enzyme N6-(dihydrolipoyl)lysine (R12432, EC 2.3.1.204). Catalysed by lipoyl-[GcvH]:protein N-lipoyltransferase: LF145_01195.
* D-Glucose 1-phosphate <=> D-Glucose 6-phosphate (R08639, EC 5.4.2.2). Catalysed by phosphoglucomutase: LF145_01955.
* UDP-N-acetyl-alpha-D-glucosamine <=> UDP-N-acetyl-D-mannosamine (R00420, EC 5.1.3.14). Catalysed by UDP-N-acetylglucosamine 2-epimerase (non-hydrolysing): LF145_06465.
* UDP-alpha-D-galactose <=> UDP-alpha-D-galactofuranose (R00505, EC 5.4.99.9). Catalysed by UDP-galactopyranose mutase: glf (LF145_06375).
* D-Ribose 5-phosphate <=> 5-Phospho-alpha-D-ribose 1-diphosphate. ATP + D-Ribose 5-phosphate <=> AMP + 5-Phospho-alpha-D-ribose 1-diphosphate (R01049, EC 2.7.6.1). Catalysed by ribose-phosphate pyrophosphokinase: LF145_01175, LF145_03260.
* 2-Oxoadipate <=> Glutaryl-CoA. 2-Oxoadipate + CoA + NAD+ <=> Glutaryl-CoA + CO2 + NADH + H+ (R01933, EC 1.2.1.-). Catalysed by dihydrolipoyl dehydrogenase: lpdA.
* Malonyl-[acyl-carrier protein] + Hexadecanoyl-[acp] <=> 3-Oxostearoyl-[acp]. Hexadecanoyl-[acp] + Malonyl-[acyl-carrier protein] <=> 3-Oxostearoyl-[acp] + Acyl-carrier protein + CO2 (R07762, EC 2.3.1.179). Catalysed by 3-oxoacyl-[acyl-carrier-protein] synthase II: fabF.
* 3-Oxostearoyl-[acp] <=> (3R)-3-Hydroxyoctadecanoyl-[acyl-carrier protein]. 3-Oxostearoyl-[acp] + NADPH + H+ <=> (3R)-3-Hydroxyoctadecanoyl-[acyl-carrier protein] + NADP+ (R07763, EC 1.1.1.100). Catalysed by 3-oxoacyl-[acyl-carrier protein] reductase: LF145_08405.
* (3R)-3-Hydroxyoctadecanoyl-[acyl-carrier protein] <=> (2E)-Octadecenoyl-[acp]. (3R)-3-Hydroxyoctadecanoyl-[acyl-carrier protein] <=> (2E)-Octadecenoyl-[acp] + H2O (R07764, EC 2.3.1.-, 4.2.1.-). Catalysed by 3-hydroxyacyl-[acyl-carrier-protein] dehydratase: fabZ.
* (2E)-Octadecenoyl-[acp] <=> Octadecanoyl-[acyl-carrier protein]. (2E)-Octadecenoyl-[acp] + NADH + H+ <=> Octadecanoyl-[acyl-carrier protein] + NAD+ (R07765, EC 1.3.1.9). Catalysed by enoyl-[acyl-carrier protein] reductase I: fabI.
* Octanoic acid <=> [Lipoyl-carrier protein E2]-N6-octanoyl-L-lysine. ATP + Octanoic acid + Lipoyl-carrier protein E2 <=> [Lipoyl-carrier protein E2]-N6-octanoyl-L-lysine + AMP + Diphosphate (R12429, EC 6.3.1.20). Catalysed by lipoate---protein ligase: LF145_00730, LF145_01625, LF145_04105, LF145_07970.
* Retinol <=> Retinal. Retinol + NAD+ <=> Retinal + NADH + H+ (R02124, EC 1.1.1.1). Catalysed by alcohol dehydrogenase, propanol-preferring: adhP (LF145_04865), adhP (LF145_07130), LF145_07340.
* CoA <=> Acyl-carrier protein. CoA + Apo-[acyl-carrier protein] <=> Adenosine 3',5'-bisphosphate + Acyl-carrier protein (R01625, EC 2.7.8.7). Catalysed by holo-[acyl-carrier protein] synthase: LF145_01290.
* Acetoacetyl-CoA <=> (S)-3-Hydroxybutanoyl-CoA. (S)-3-Hydroxybutanoyl-CoA + NADP+ <=> Acetoacetyl-CoA + NADPH + H+ (R01976, EC 1.1.1.157). Catalysed by 3-hydroxybutyryl-CoA dehydrogenase: LF145_06505, LF145_06510.
* Propanoyl-CoA <=> Propanoyl phosphate. Propanoyl-CoA + Orthophosphate <=> Propanoyl phosphate + CoA (R00921, EC 2.3.1.8). Catalysed by phosphate acetyltransferase: pta.
* L-Glutamate <=> L-Glutamine. L-Glutamine + H2O <=> L-Glutamate + Ammonia (R00256, EC 3.5.1.2, 6.3.5.5). Catalysed by carbamoyl-phosphate synthase large subunit: LF145_04390; carbamoyl-phosphate synthase small subunit: LF145_04395; phosphoribosylformylglycinamidine synthase subunit PurQ / glutaminase: purQ.
* L-Glutamate <=> D-Glutamate (R00260, EC 5.1.1.3). Catalysed by glutamate racemase: LF145_02835.
* Ammonia <=> Carbamoyl phosphate. ATP + Ammonia + HCO3- <=> ADP + Carbamoyl phosphate + H2O (R00150, EC 2.7.2.2). Catalysed by carbamate kinase: arcC (LF145_02180).
* L-Aspartate <=> D-Aspartate (R00491, EC 5.1.1.13). Catalysed by aspartate racemase: LF145_01515.
* Acetyl phosphate <=> Acetate. Acetyl phosphate + H2O <=> Acetate + Orthophosphate (R00317, EC 3.6.1.7). Catalysed by acylphosphatase: LF145_05555.
* Pyruvate <=> Acetyl-CoA. Pyruvate + CoA + NAD+ <=> Acetyl-CoA + CO2 + NADH + H+ (R00209, EC 1.2.1.104). Catalysed by pyruvate dehydrogenase E1 component subunit alpha: pdhA (LF145_03305); pyruvate dehydrogenase E1 component subunit beta: LF145_03310; dihydrolipoyl dehydrogenase: lpdA; pyruvate dehydrogenase E2 component (dihydrolipoyllysine-residue acetyltransferase): LF145_03315.
* Pyruvate <=> (S)-Lactate. (S)-Lactate + NAD+ <=> Pyruvate + NADH + H+ (R00703, EC 1.1.1.27). Catalysed by L-lactate dehydrogenase: LF145_03665, LF145_04705, LF145_05765, LF145_06495.
* Pyruvate <=> (R)-Lactate. (R)-Lactate + NAD+ <=> Pyruvate + NADH + H+ (R00704, EC 1.1.1.28). Catalysed by D-lactate dehydrogenase: LF145_07595.
* D-Alanine <=> D-Alanyl-D-alanine. ATP + 2 D-Alanine <=> ADP + Orthophosphate + D-Alanyl-D-alanine (R01150, EC 6.3.2.4). Catalysed by D-alanine-D-alanine ligase: LF145_02580.
* D-Alanine <=> O-D-Alanyl-poly(ribitol phosphate). ATP + D-Alanine + Poly(ribitol phosphate) <=> AMP + Diphosphate + O-D-Alanyl-poly(ribitol phosphate) (R02718, EC 6.1.1.13). Catalysed by D-alanine--poly(phosphoribitol) ligase subunit 1: dltA (LF145_01280); D-alanine--poly(phosphoribitol) ligase subunit 2: dltC (LF145_01270).
* L-Cysteine + [Enzyme]-cysteine <=> [Enzyme]-S-sulfanylcysteine. [Enzyme]-cysteine + L-Cysteine <=> [Enzyme]-S-sulfanylcysteine + L-Alanine (R07460, EC 2.8.1.7). Catalysed by cysteine desulfurase: LF145_02630, LF145_03230.
* Phosphoenolpyruvate <=> Pyruvate. Nucleoside triphosphate + Pyruvate <=> NDP + Phosphoenolpyruvate (R02320, EC 2.7.1.40). Catalysed by pyruvate kinase: pyk.
* 2-Oxoglutarate <=> Succinyl-CoA. 2-Oxoglutarate + CoA + NAD+ <=> Succinyl-CoA + CO2 + NADH + H+ (R08549, EC 1.2.1.105). Catalysed by dihydrolipoyl dehydrogenase: lpdA.
* D-Glutamate <=> D-Glutamine. D-Glutamine + H2O <=> D-Glutamate + Ammonia (R01579, EC 3.5.1.2). Catalysed by phosphoribosylformylglycinamidine synthase subunit PurQ / glutaminase: purQ.
* (S)-Malate <=> (S)-Lactate. (S)-Malate <=> (S)-Lactate + CO2 (R11074, EC 4.1.1.101). Catalysed by malolactic enzyme: LF145_01580.
* 2-Phenylacetamide <=> Phenylacetic acid. 2-Phenylacetamide + H2O <=> Phenylacetic acid + Ammonia (R02540, EC 3.5.1.4). Catalysed by amidase: LF145_00915.
* GTP <=> Guanosine 3'-diphosphate 5'-triphosphate. ATP + GTP <=> AMP + Guanosine 3'-diphosphate 5'-triphosphate (R00429, EC 2.7.6.5). Catalysed by GTP diphosphokinase / guanosine-3',5'-bis(diphosphate) 3'-diphosphatase: LF145_03690; GTP pyrophosphokinase: LF145_01015, LF145_03090.
* Guanosine 3'-diphosphate 5'-triphosphate <=> Guanosine 3',5'-bis(diphosphate). Guanosine 3'-diphosphate 5'-triphosphate + H2O <=> Guanosine 3',5'-bis(diphosphate) + Orthophosphate (R03409, EC 3.6.1.11, 3.6.1.40). Catalysed by exopolyphosphatase / guanosine-5'-triphosphate,3'-diphosphate pyrophosphatase: LF145_01095, LF145_01810, LF145_01820.
* Guanosine 3',5'-bis(diphosphate) <=> GDP. Guanosine 3',5'-bis(diphosphate) + H2O <=> GDP + Diphosphate (R00336, EC 3.1.7.2). Catalysed by GTP diphosphokinase / guanosine-3',5'-bis(diphosphate) 3'-diphosphatase: LF145_03690.
* GDP <=> GTP. GTP + Pyruvate <=> GDP + Phosphoenolpyruvate (R00430, EC 2.7.1.40). Catalysed by pyruvate kinase: pyk.
* 3',5'-Cyclic GMP <=> GMP. 3',5'-Cyclic GMP + H2O <=> GMP (R01234, EC 3.1.4.17). Catalysed by 3',5'-cyclic-nucleotide phosphodiesterase: LF145_07710.
* Guanine <=> GMP. GMP + Diphosphate <=> Guanine + 5-Phospho-alpha-D-ribose 1-diphosphate (R01229, EC 2.4.2.22, 2.4.2.8). Catalysed by hypoxanthine phosphoribosyltransferase: hpt (LF145_01345), hpt (LF145_04055); xanthine phosphoribosyltransferase: LF145_06885.
* Xanthine <=> Xanthosine 5'-phosphate. Xanthosine 5'-phosphate + Diphosphate <=> Xanthine + 5-Phospho-alpha-D-ribose 1-diphosphate (R02142, EC 2.4.2.22, 2.4.2.8). Catalysed by hypoxanthine phosphoribosyltransferase: hpt; xanthine phosphoribosyltransferase: LF145_06885.
* dGTP <=> dGMP. dGTP + H2O <=> dGMP + Diphosphate (R01855, EC 3.6.1.-). Catalysed by XTP/dITP diphosphohydrolase: LF145_02840, LF145_05790.
* GTP <=> dGTP. GTP + Formate <=> dGTP + CO2 + H2O (R11633, EC 1.1.98.6). Catalysed by ribonucleoside-triphosphate reductase (formate): nrdD (LF145_06050).
* Dihydrofolate <=> Folate. Dihydrofolate + NAD+ <=> Folate + NADH + H+ (R02235, EC 1.5.1.3). Catalysed by dihydrofolate reductase: LF145_03925.
* Folate <=> Tetrahydrofolate. Tetrahydrofolate + 2 NAD+ <=> Folate + 2 NADH + 2 H+ (R00937, EC 1.5.1.3). Catalysed by dihydrofolate reductase: LF145_03925.
* Folinic acid <=> 5,10-Methenyltetrahydrofolate. ATP + Folinic acid + H+ <=> ADP + Orthophosphate + 5,10-Methenyltetrahydrofolate (R02301, EC 6.3.3.2). Catalysed by 5-formyltetrahydrofolate cyclo-ligase: LF145_05490.
* Tetrahydrofolate <=> 10-Formyltetrahydrofolate. L-Methionyl-tRNA + 10-Formyltetrahydrofolate <=> Tetrahydrofolate + N-Formylmethionyl-tRNA (R03940, EC 2.1.2.9). Catalysed by methionyl-tRNA formyltransferase: LF145_05035.
* Tetrahydrofolate <=> 5,10-Methenyltetrahydrofolate. 5'-Phosphoribosylglycinamide + 5,10-Methenyltetrahydrofolate + H2O <=> 5'-Phosphoribosyl-N-formylglycinamide + Tetrahydrofolate (R04326, EC 2.1.2.2). Catalysed by phosphoribosylglycinamide formyltransferase 1: purN.
* Folate <=> Tetrahydrofolate. Tetrahydrofolate + 2 NADP+ <=> Folate + 2 NADPH + 2 H+ (R00940, EC 1.5.1.3). Catalysed by dihydrofolate reductase: LF145_03925.
* Dihydrofolate <=> Folate. Dihydrofolate + NADP+ <=> Folate + NADPH + H+ (R02236, EC 1.5.1.3). Catalysed by dihydrofolate reductase: LF145_03925.
* L-Methionine <=> Methanethiol. O-Acetyl-L-homoserine + Methanethiol <=> L-Methionine + Acetate (R00651, EC 2.5.1.49). Catalysed by O-acetylhomoserine (thiol)-lyase: LF145_00475.
* AMP <=> Adenine. AMP + Diphosphate <=> Adenine + 5-Phospho-alpha-D-ribose 1-diphosphate (R00190, EC 2.4.2.7). Catalysed by adenine phosphoribosyltransferase: LF145_03455.
* P1,P4-Bis(5'-adenosyl)tetraphosphate <=> ATP. P1,P4-Bis(5'-adenosyl)tetraphosphate + H2O <=> ATP + AMP (R00184, EC 3.6.1.17). Catalysed by bis(5'-nucleosidyl)-tetraphosphatase: LF145_07630.

This pathway is Metabolic pathways - Limosilactobacillus frumenti.
KEGG pathway lfn01100
